One subsystem of Path2Models BMID000000142003, a genome-scale metabolic model of Ehrlichia canis (strain Jake): 16 reactions and 15 genes.
The model assigns no subsystems; reactions are grouped by the KEGG pathway of their KEGG reaction, so a group may be only a fragment of its pathway. Arrows are two-way because the pipeline did not curate directions.

reaction | equation | compartment | EC | gene rule | PMID
D-fructose-1,6-bisphosphate D-glyceraldehyde-3-phosphate-lyase (glycerone-phosphate-forming) | D-fructofuranose 1,6-bisphosphate(4-) ⇌ D-glyceraldehyde 3-phosphate + glycerone phosphate | intracellular | 4.1.2.13 | Ecaj_0059 | -
D-glyceraldehyde-3-phosphate:NAD+ oxidoreductase (phosphorylating) | H(+) + NADH(2-) + 3-phosphonato-D-glyceroyl phosphate(4-) ⇌ D-glyceraldehyde 3-phosphate + NAD(+) + phosphate | intracellular | 1.2.1.12, 1.2.1.13, 1.2.1.59 | Ecaj_0939 | -
D-glyceraldehyde-3-phosphate aldose-ketose-isomerase | glycerone phosphate ⇌ D-glyceraldehyde 3-phosphate | intracellular | 5.3.1.1 | Ecaj_0393 | -
D-glyceraldehyde-3-phosphate:NADP+ oxidoreductase (phosphorylating) | H(+) + 3-phosphonato-D-glyceroyl phosphate(4-) + NADPH ⇌ NADP(+) + D-glyceraldehyde 3-phosphate + phosphate | intracellular | 1.2.1.13, 1.2.1.59 | Ecaj_0939 | -
enzyme N6-(dihydrolipoyl)lysine:NAD+ oxidoreductase | H(+) + NADH(2-) + Enzyme N6-(lipoyl)lysine ⇌ dihydrolipoylprotein + NAD(+) | intracellular | 1.8.1.4 | Ecaj_0138 or Ecaj_0521 or Ecaj_0255 or Ecaj_0857 or Ecaj_0061 or Ecaj_0098 or Ecaj_0786 | -
acetyl-CoA:enzyme N6-(dihydrolipoyl)lysine S-acetyltransferase | dihydrolipoylprotein + acetyl-CoA(4-) ⇌ CoA + [Dihydrolipoyllysine-residue acetyltransferase] S-acetyldihydrolipoyllysine | intracellular | 2.3.1.12 | Ecaj_0061 or Ecaj_0098 or Ecaj_0138 or Ecaj_0521 or Ecaj_0786 | -
R03270 | H(+) + [Dihydrolipoyllysine-residue acetyltransferase] S-acetyldihydrolipoyllysine + Thiamine diphosphate ⇌ 2-Hydroxyethyl-ThPP + Enzyme N6-(lipoyl)lysine | intracellular | 1.2.4.1 | Ecaj_0098 or Ecaj_0786 or Ecaj_0061 or Ecaj_0138 or Ecaj_0521 | -
pyruvate:thiamin diphosphate acetaldehydetransferase (decarboxylating) | H(+) + H(+) + pyruvate + Thiamine diphosphate ⇌ CO(2) + 2-Hydroxyethyl-ThPP | intracellular | 1.2.4.1, 2.2.1.6, 4.1.1.1 | Ecaj_0098 or Ecaj_0786 or Ecaj_0061 or Ecaj_0138 or Ecaj_0521 | -
pyruvate:ferredoxin 2-oxidoreductase (CoA-acetylating) | H(+) + CO(2) + reduced ferredoxin + acetyl-CoA(4-) ⇌ CoA + oxidized ferredoxin + pyruvate | intracellular | 1.2.7.-, 1.2.7.1 | Ecaj_0061 or Ecaj_0098 or Ecaj_0138 or Ecaj_0521 or Ecaj_0786 | -
ATP:pyruvate 2-O-phosphotransferase | pyruvate + ATP ⇌ H(+) + ADP + phosphoenolpyruvate | intracellular | 2.7.1.40 | Ecaj_0893 | -
2-phospho-D-glycerate hydro-lyase (phosphoenolpyruvate-forming) | H2O + phosphoenolpyruvate ⇌ 2-phospho-D-glycerate | intracellular | 4.2.1.11 | Ecaj_0489 | -
2-Phospho-D-glycerate 2,3-phosphomutase | 3-phospho-D-glycerate ⇌ 2-phospho-D-glycerate | intracellular | 5.4.2.1, 5.4.2.4 | Ecaj_0523 | -
D-Fructose-1,6-bisphosphate 1-phosphohydrolase | H2O + D-fructofuranose 1,6-bisphosphate(4-) ⇌ beta-D-fructofuranose 6-phosphate(2-) + phosphate | intracellular | 3.1.3.11 | Ecaj_0654 | -
ATP:D-fructose-6-phosphate 1-phosphotransferase | H(+) + D-fructofuranose 1,6-bisphosphate(4-) + ADP ⇌ ATP + beta-D-fructofuranose 6-phosphate(2-) | intracellular | 2.7.1.11 | Ecaj_0654 | -
ADP:D-fructose-6-phosphate 1-phosphotransferase | H(+) + AMP + D-fructofuranose 1,6-bisphosphate(4-) ⇌ ADP + beta-D-fructofuranose 6-phosphate(2-) | intracellular | 2.7.1.146 | Ecaj_0654 | -
ATP:3-phospho-D-glycerate 1-phosphotransferase | 3-phosphonato-D-glyceroyl phosphate(4-) + ADP ⇌ 3-phospho-D-glycerate + ATP | intracellular | 2.7.2.3 | Ecaj_0028 | -

Subsystem: Glycolysis / Gluconeogenesis